. (ModelSEED/MicrobiomeNotebooks): archaetidylserine and archaetidylethanolamine biosynthesis
Organism: Intestinimonas butyriciproducens
4 reactions.
The model file names no subsystems; reactions are grouped by the subsystem or pathway that their identifiers have in BiGG, VMH, KEGG or MetaCyc, so a group may be only a fragment of its pathway.

1. rxn44084_c0, EC 2.7.7.67
   (2S)-2,3-bis{[(3R,7R,11R)-3,7,11,15-tetramethylhexadecyl]oxy}propyl phosphate + CTP -> 5'-O-[({[(2S)-2,3-bis{[(3R,7R,11R)-3,7,11,15-tetramethylhexadecyl]oxy}propoxy]phosphinato}oxy)phosphinato]cytidine + PPi  (cytosol)

2. rxn41413_c0, EC 2.7.8.38
   L-Serine + 5'-O-[({[(2S)-2,3-bis{[(3R,7R,11R)-3,7,11,15-tetramethylhexadecyl]oxy}propoxy]phosphinato}oxy)phosphinato]cytidine -> CMP + H+ + (2S,8S,13R,17R,21R)-2-azaniumyl-13,17,21,25-tetramethyl-5-oxido-8-{[(3R,7R,11R)-3,7,11,15-tetramethylhexadecyl]oxy}-4,6,10-trioxa-5-phosphahexacosan-1-oate 5-oxide  (cytosol)

3. rxn45998_c0
   H+ + (2S,8S,13R,17R,21R)-2-azaniumyl-13,17,21,25-tetramethyl-5-oxido-8-{[(3R,7R,11R)-3,7,11,15-tetramethylhexadecyl]oxy}-4,6,10-trioxa-5-phosphahexacosan-1-oate 5-oxide -> CO2 + 2,3-O-phytanyl-sn-glycero-1-phosphoethanolamine  (cytosol)

4. archaetidylserine decarboxylase (rxn21234_c0)
   H+ + (2S,8S,12E,16E,20E)-2-azaniumyl-13,17,21,25-tetramethyl-5-oxido-8-{[(2E,6E,10E)-3,7,11,15-tetramethylhexadeca-2,6,10,14-tetraen-1-yl]oxy}-4,6,10-trioxa-5-phosphahexacosa-12,16,20,24-tetraen-1-oate 5-oxide -> CO2 + 2,3-bis-O-geranylgeranyl-sn-glycero-1-phosphoethanolamine  (cytosol)